A KEGG organism pathway
Organism: Cedecea neteri M006 (Prokaryotes > Bacteria > Enterobacteria > Cedecea)
Projected from a reference pathway through KEGG orthologs, so not all of it need apply to this organism.

## Reaction sequence 1
Step 1: L-Aspartate => 4-Phospho-L-aspartate. ATP + L-Aspartate <=> ADP + 4-Phospho-L-aspartate (R00480, EC 2.7.2.4). Catalysed by aspartate kinase: LH23_06600; bifunctional aspartokinase / homoserine dehydrogenase 1: thrA (LH23_08630); bifunctional aspartokinase / homoserine dehydrogenase 2: metL (LH23_05810).
Step 2: 4-Phospho-L-aspartate => L-Aspartate 4-semialdehyde. L-Aspartate 4-semialdehyde + Orthophosphate + NADP+ <=> 4-Phospho-L-aspartate + NADPH + H+ (R02291, EC 1.2.1.11). Catalysed by aspartate-semialdehyde dehydrogenase: LH23_03950.
Step 3: L-Aspartate 4-semialdehyde <=> L-Homoserine. L-Homoserine + NAD+ <=> L-Aspartate 4-semialdehyde + NADH + H+ (R01773, EC 1.1.1.3). Catalysed by bifunctional aspartokinase / homoserine dehydrogenase 1: thrA; bifunctional aspartokinase / homoserine dehydrogenase 2: metL. Alternatively: L-Homoserine + NADP+ <=> L-Aspartate 4-semialdehyde + NADPH + H+ (R01775, EC 1.1.1.3). Catalysed by bifunctional aspartokinase / homoserine dehydrogenase 1: thrA; bifunctional aspartokinase / homoserine dehydrogenase 2: metL.
Step 4: L-Homoserine => O-Phospho-L-homoserine. ATP + L-Homoserine <=> ADP + O-Phospho-L-homoserine (R01771, EC 2.7.1.39). Catalysed by homoserine kinase: LH23_08635.
Step 5: O-Phospho-L-homoserine => L-Threonine. O-Phospho-L-homoserine + H2O <=> L-Threonine + Orthophosphate (R01466, EC 4.2.3.1). Catalysed by threonine synthase: LH23_08640.

## Reaction sequence 2
Step 1: 3-Phospho-D-glycerate <=> 3-Phosphonooxypyruvate. 3-Phospho-D-glycerate + NAD+ <=> 3-Phosphonooxypyruvate + NADH + H+ (R01513, EC 1.1.1.95). Catalysed by D-3-phosphoglycerate dehydrogenase / 2-oxoglutarate reductase: LH23_01740, LH23_13190.
Step 2: 3-Phosphonooxypyruvate <=> O-Phospho-L-serine. O-Phospho-L-serine + 2-Oxoglutarate <=> 3-Phosphonooxypyruvate + L-Glutamate (R04173, EC 2.6.1.52). Catalysed by phosphoserine aminotransferase: LH23_12750.
Step 3: O-Phospho-L-serine => L-Serine. O-Phospho-L-serine + H2O <=> L-Serine + Orthophosphate (R00582, EC 3.1.3.3). Catalysed by phosphoserine phosphatase: serB (LH23_08540).

## Reaction sequence 3
Step 1: Choline => Betaine aldehyde. Choline + Acceptor <=> Betaine aldehyde + Reduced acceptor (R01025, EC 1.1.99.1). Catalysed by choline dehydrogenase: LH23_17000.
Step 2: Betaine aldehyde => Betaine. Betaine aldehyde + NAD+ + H2O <=> Betaine + NADH + 2 H+ (R02565, EC 1.2.1.8). Catalysed by betaine-aldehyde dehydrogenase: LH23_16995, LH23_22080. Alternatively: Betaine aldehyde + NADP+ + H2O <=> Betaine + NADPH + 2 H+ (R02566, EC 1.2.1.8). Catalysed by betaine-aldehyde dehydrogenase: LH23_16995, LH23_22080.

## Reaction sequence 4
Step 1: Glycine + Lipoylprotein <=> [Protein]-S8-aminomethyldihydrolipoyllysine + CO2 (R03425, EC 1.4.4.2). Catalysed by glycine cleavage system P protein (glycine dehydrogenase): LH23_01695.
Step 2: [Protein]-S8-aminomethyldihydrolipoyllysine + Tetrahydrofolate <=> Dihydrolipoylprotein + 5,10-Methylenetetrahydrofolate + Ammonia (R04125, EC 2.1.2.10). Catalysed by glycine cleavage system T protein (aminomethyltransferase): gcvT (LH23_01705).
Step 3: Dihydrolipoylprotein => Lipoylprotein. Dihydrolipoylprotein + NAD+ <=> Lipoylprotein + NADH + H+ (R03815, EC 1.8.1.4). Catalysed by dihydrolipoyl dehydrogenase: LH23_09070.
Step 4: From the substrate of step 2: Glycine + Tetrahydrofolate => Ammonia + 5,10-Methylenetetrahydrofolate. Glycine + Tetrahydrofolate + NAD+ <=> 5,10-Methylenetetrahydrofolate + Ammonia + CO2 + NADH + H+ (R01221, EC 1.4.1.27). Catalysed by glycine cleavage system P protein (glycine dehydrogenase): LH23_01695; dihydrolipoyl dehydrogenase: LH23_09070; glycine cleavage system T protein (aminomethyltransferase): gcvT; glycine cleavage system H protein: LH23_01700.

## Reaction sequence 5
Step 1: L-Serine + L-Homocysteine => L-Cystathionine. L-Serine + L-Homocysteine <=> L-Cystathionine + H2O (R01290, EC 4.2.1.22). Catalysed by cystathionine beta-synthase: LH23_16795.
Step 2: L-Cystathionine <=> L-Cysteine. L-Cystathionine + H2O <=> L-Cysteine + Ammonia + 2-Oxobutanoate (R01001, EC 4.4.1.1). Catalysed by cystathionine gamma-lyase: LH23_16790.

## Further reactions
* L-Aspartate 4-semialdehyde => L-2,4-Diaminobutanoate. L-Glutamate + L-Aspartate 4-semialdehyde <=> 2-Oxoglutarate + L-2,4-Diaminobutanoate (R06977, EC 2.6.1.76). Catalysed by diaminobutyrate-2-oxoglutarate transaminase: LH23_06775.
* Glycine <=> L-Serine. 5,10-Methylenetetrahydrofolate + Glycine + H2O <=> Tetrahydrofolate + L-Serine (R00945, EC 2.1.2.1). Catalysed by glycine hydroxymethyltransferase: LH23_23350.
* L-Serine => Pyruvate. L-Serine <=> Pyruvate + Ammonia (R00220, EC 4.3.1.17, 4.3.1.19). Catalysed by L-serine dehydratase: LH23_01230, LH23_19085; threonine dehydratase: LH23_01785, LH23_05955.
* L-2,4-Diaminobutanoate => 1,3-Diaminopropane. L-2,4-Diaminobutanoate <=> 1,3-Diaminopropane + CO2 (R07650, EC 4.1.1.86). Catalysed by L-2,4-diaminobutyrate decarboxylase: LH23_06770.
* L-Threonine <=> Glycine. L-Threonine <=> Glycine + Acetaldehyde (R00751, EC 4.1.2.48). Catalysed by threonine aldolase: LH23_12590.
* Glycine <=> L-2-Amino-3-oxobutanoic acid. Acetyl-CoA + Glycine <=> CoA + L-2-Amino-3-oxobutanoic acid (R00371, EC 2.3.1.29). Catalysed by glycine C-acetyltransferase: LH23_05630.
* Aminoacetone => Methylglyoxal. Aminoacetone + H2O + Oxygen <=> Methylglyoxal + Ammonia + Hydrogen peroxide (R02529, EC 1.4.3.21). Catalysed by primary-amine oxidase: tynA (LH23_16445).
* Glycine <=> L-Allothreonine. L-Allothreonine <=> Glycine + Acetaldehyde (R06171, EC 4.1.2.48). Catalysed by threonine aldolase: LH23_12590.
* L-Allothreonine => L-2-Amino-3-oxobutanoic acid. L-Allothreonine + NADP+ <=> L-2-Amino-3-oxobutanoic acid + NADPH + H+ (R10851, EC 1.1.1.381). Catalysed by 3-hydroxy acid dehydrogenase / malonic semialdehyde reductase: LH23_16250.
* L-Threonine => 2-Oxobutanoate. L-Threonine <=> 2-Oxobutanoate + Ammonia (R00996, EC 4.3.1.19). Catalysed by threonine dehydratase: LH23_01785, LH23_05955.
* L-Threonine => L-2-Amino-3-oxobutanoic acid. L-Threonine + NAD+ <=> L-2-Amino-3-oxobutanoic acid + NADH + H+ (R01465, EC 1.1.1.103). Catalysed by threonine 3-dehydrogenase: tdh (LH23_05635).
* L-Serine <=> D-Serine (R00589, EC 5.1.1.10). Catalysed by amino-acid racemase: LH23_01425.
* L-Serine => L-Cysteine. L-Serine + Hydrogen sulfide <=> L-Cysteine + H2O (R00891, EC 4.2.1.22). Catalysed by cystathionine beta-synthase: LH23_16795.
* L-Serine => Phosphatidylserine. CDP-diacylglycerol + L-Serine <=> CMP + Phosphatidylserine (R01800, EC 2.7.8.8). Catalysed by CDP-diacylglycerol---serine O-phosphatidyltransferase: pssA (LH23_00305).
* L-Serine => L-Tryptophan. L-Serine + Indoleglycerol phosphate <=> L-Tryptophan + D-Glyceraldehyde 3-phosphate + H2O (R02722, EC 4.2.1.20). Catalysed by tryptophan synthase alpha chain: LH23_18220; tryptophan synthase beta chain: LH23_18215.
* D-Glycerate <=> Hydroxypyruvate. D-Glycerate + NAD+ <=> Hydroxypyruvate + NADH + H+ (R01388, EC 1.1.1.81). Catalysed by glyoxylate/hydroxypyruvate/2-ketogluconate reductase: LH23_04930; glyoxylate/hydroxypyruvate reductase: ghrA (LH23_13385), LH23_17890.
* D-Glycerate <=> Hydroxypyruvate. D-Glycerate + NADP+ <=> Hydroxypyruvate + NADPH + H+ (R01392, EC 1.1.1.79, 1.1.1.81). Catalysed by glyoxylate/hydroxypyruvate/2-ketogluconate reductase: LH23_04930; glyoxylate/hydroxypyruvate reductase: ghrA, LH23_17890.
* D-Glycerate => 2-Phospho-D-glycerate. D-Glycerate + ATP <=> 2-Phospho-D-glycerate + ADP (R08572, EC 2.7.1.165). Catalysed by glycerate 2-kinase: LH23_02995.
* 2-Phospho-D-glycerate <=> 3-Phospho-D-glycerate (R01518, EC 5.4.2.11, 5.4.2.12). Catalysed by 2,3-bisphosphoglycerate-dependent phosphoglycerate mutase: gpmA (LH23_11795); 2,3-bisphosphoglycerate-independent phosphoglycerate mutase: LH23_05650; 2,3-bisphosphoglycerate-dependent phosphoglycerate mutase: LH23_08575.

Name of this pathway: Glycine, serine and threonine metabolism - Cedecea neteri M006
KEGG pathway cem00260
Class: Metabolism > Amino acid metabolism

## Modules complete in this genome
* Serine biosynthesis, glycerate-3P => serine (M00020)
* Cysteine biosynthesis, homocysteine + serine => cysteine (M00338)
* Threonine biosynthesis, aspartate => homoserine => threonine (M00018)
* Betaine biosynthesis, choline => betaine (M00555)
* Glycine cleavage system (M00621)
